One subsystem of 699186.6 (emmamglass/PATHGENN), a genome-scale metabolic model of Enterococcus faecalis R712: 12 reactions and 13 genes.
The model file names no subsystems; reactions are grouped by the subsystem or pathway that their identifiers have in BiGG, VMH, KEGG or MetaCyc, so a group may be only a fragment of its pathway.
The model names genes by KEGG entries, such as lpil:LIP_0154. These are probably homologs, not this organism's own genes.

- 5-Formyltetrahydrofolate + ATP => 5-10-Methenyltetrahydrofolate + ADP + Phosphate in the cytosol. 5-Formyltetrahydrofolate Cyclo-Ligase (EC 6.3.3.2), encoded by lpil:LIP_0154 or efa:EF2791 or lki:LKI_09915.
- H+ + 10-Formyltetrahydrofolate <=> H2O + 5-10-Methenyltetrahydrofolate in the cytosol. Methenyltetrahydrofolate Cyclohydrolase (EC 3.5.4.9), encoded by efa:EF0978.
- NADPH + 5-10-Methenyltetrahydrofolate <=> NADP + 5-10-Methylenetetrahydrofolate in the cytosol. Methylenetetrahydrofolate Dehydrogenase (Nadp+) (EC 1.5.1.5), encoded by efa:EF0978.
- N-Formyl-GAR + 2 H+ + Tetrahydrofolate <=> H2O + 5-10-Methenyltetrahydrofolate + GAR in the cytosol. N2-Formyl-N1-(5-phospho-D-ribosyl)glycinamide formyltransferase (EC 2.1.2.2), encoded by efa:EF1779.
- Formate + ATP + Tetrahydrofolate <=> 10-Formyltetrahydrofolate + ADP + Phosphate in the cytosol. Formate--Tetrahydrofolate Ligase (EC 6.3.4.3), encoded by asac:ATHSA_0965 or efa:EF1725.
- L-Methionyl-tRNA + 10-Formyltetrahydrofolate <=> N-Formylmethionyl-tRNA + H+ + Tetrahydrofolate in the cytosol. 10-Formyltetrahydrofolate:L-methionyl-tRNA N-formyltransferase (EC 2.1.2.9), encoded by exm:U719_10860 or eat:EAT1b_2867 or efq:DR75_1839.
- Folate + 2 NADPH + 2 H+ <=> 2 NADP + Tetrahydrofolate in the cytosol. 5,6,7,8-Tetrahydrofolate:Nadp+ Oxidoreductase (EC 1.5.1.3), encoded by efa:EF1577 or magq:MGMAQ_1565 or dat:HRM2_08780.
- NADP + Tetrahydrofolate <=> NADPH + H+ + Dihydrofolate in the cytosol. 5,6,7,8-tetrahydrofolate:NADP+ oxidoreductase (EC 1.5.1.3), encoded by efa:EF1577 or magq:MGMAQ_1565 or dat:HRM2_08780.
- Dihydrofolate + NAD <=> NADH + H+ + Folate in the cytosol. Dihydrofolate:NAD+ oxidoreductase (EC 1.5.1.3), encoded by efa:EF1577 or magq:MGMAQ_1565 or dat:HRM2_08780.
- 2 NAD + Tetrahydrofolate <=> 2 NADH + 2 H+ + Folate in the cytosol. 5,6,7,8-Tetrahydrofolate:NAD+ oxidoreductase (EC 1.5.1.3), encoded by efa:EF1577 or magq:MGMAQ_1565 or dat:HRM2_08780.
- NADP + Dihydrofolate <=> NADPH + H+ + Folate in the cytosol. Dihydrofolate:NADP+ oxidoreductase (EC 1.5.1.3), encoded by efa:EF1577 or magq:MGMAQ_1565 or dat:HRM2_08780.
- NADH + H+ + Dihydrofolate <=> NAD + Tetrahydrofolate in the cytosol. 5,6,7,8-Tetrahydrofolate:NAD+ oxidoreductase (EC 1.5.1.3), encoded by efa:EF1577 or magq:MGMAQ_1565 or dat:HRM2_08780.

Genes: asac:ATHSA_0965, efa:EF1725, efa:EF1577, magq:MGMAQ_1565, dat:HRM2_08780, lpil:LIP_0154, efa:EF2791, lki:LKI_09915, exm:U719_10860, eat:EAT1b_2867, efq:DR75_1839, efa:EF0978, efa:EF1779

Subsystem: One carbon pool by folate